One subsystem of Limosilactobacillus_ingluviei_MAG_01__testmultiplegenomes.RAST.fbamodel (TheMEMOLab/SalmonMicrobialGenomeAtlas_SMGA), a genome-scale metabolic model of Limosilactobacillus ingluviei: 15 reactions and 8 genes.
The model file names no subsystems; reactions are grouped by the subsystem or pathway that their identifiers have in BiGG, VMH, KEGG or MetaCyc, so a group may be only a fragment of its pathway.

- 2-Oxoglutarate + L-Tyrosine <=> L-Glutamate + p-hydroxyphenylpyruvate in the cytosol_0. L-Tyrosine:2-oxoglutarate aminotransferase (EC 2.6.1.1, 2.6.1.5, 2.6.1.57), encoded by Limosilactobacillus_ingluviei_MAG_01__testmultiplegenomes.RAST.CDS.502 or Limosilactobacillus_ingluviei_MAG_01__testmultiplegenomes.RAST.CDS.499.
- Chorismate <=> Isochorismate in the cytosol_0. Chorismate hydroxymutase (EC 5.4.4.2, 5.4.99.6), encoded by Limosilactobacillus_ingluviei_MAG_01__testmultiplegenomes.RAST.CDS.709 or Limosilactobacillus_ingluviei_MAG_01__testmultiplegenomes.RAST.CDS.709.
- 2-Oxoglutarate + H+ + Isochorismate => CO2 + 2-Succinyl-5-enolpyruvyl-6-hydroxy-3-cyclohexene-1-carboxylate in the cytosol_0. 2 succinyl 5 enolpyruvyl 6 hydroxy 3 cyclohexene 1 carboxylate synthase (EC 2.2.1.9), encoded by Limosilactobacillus_ingluviei_MAG_01__testmultiplegenomes.RAST.CDS.708.
- 2-Succinyl-5-enolpyruvyl-6-hydroxy-3-cyclohexene-1-carboxylate => Pyruvate + SHCHC in the cytosol_0. 2-succinyl-6-hydroxy-2,4-cyclohexadiene-1-carboxylate synthase (EC 4.2.99.20), encoded by Limosilactobacillus_ingluviei_MAG_01__testmultiplegenomes.RAST.CDS.707.
- SHCHC => H2O + Succinylbenzoate in the cytosol_0. 1R 6R 6 hydroxy 2 succinylcyclohexa 2 4 diene 1 carboxylate hydrolyase 2 succinylbenzoate forming (EC 4.2.1.113), encoded by unknown gene.
- ATP + CoA + Succinylbenzoate => PPi + AMP + H+ + Succinylbenzoyl-CoA in the cytosol_0. O-Succinylbenzoate:CoA ligase (AMP-forming) (EC 6.2.1.26), encoded by Limosilactobacillus_ingluviei_MAG_01__testmultiplegenomes.RAST.CDS.328.
- H+ + Succinylbenzoyl-CoA => H2O + 1,4-Dihydroxy-2-naphthoyl-CoA in the cytosol_0. 4 2 carboxyphenyl 4 oxobutanoyl CoA dehydratase cyclizing (EC 4.1.3.36), encoded by Limosilactobacillus_ingluviei_MAG_01__testmultiplegenomes.RAST.CDS.327.
- 2-Octaprenyl-6-hydroxyphenol + S-Adenosyl-L-methionine => H+ + S-Adenosyl-homocysteine + 2-Octaprenyl-6-methoxyphenol in the cytosol_0. S adenosyl L methionine 3 all trans octaprenylbenzene 1 2 diol 2 O methyltransferase (EC 2.1.1.222), encoded by unknown gene.
- O2 + 2-Octaprenyl-6-methoxyphenol + NADPH => 2-Octaprenyl-6-methoxy-1,4-benzoquinone + H2O + NADP + H+ in the cytosol_0. rxn03396 (EC 1.14.13.-), encoded by unknown gene.
- S-Adenosyl-L-methionine + 2-Octaprenyl-6-methoxy-1,4-benzoquinone => S-Adenosyl-homocysteine + H+ + 2-Octaprenyl-3-methyl-6-methoxy-1,4-benzoquinone in the cytosol_0. rxn03397_c0 (EC 2.1.1.201), encoded by Limosilactobacillus_ingluviei_MAG_01__testmultiplegenomes.RAST.CDS.1082.
- 2-Octaprenyl-3-methyl-6-methoxy-1,4-benzoquinone + H+ + NADPH + O2 => 2-Octaprenyl-3-methyl-5-hydroxy-6-methoxy-1,4-benzoquinone + H2O + NADP in the cytosol_0. 2 Octaprenyl 3 methyl 6 methoxy 1 4 benzoquinone NADPH2 oxygen oxidoreductase (EC 1.14.13.-), encoded by unknown gene.
- S-Adenosyl-L-methionine + 2-Octaprenyl-3-methyl-5-hydroxy-6-methoxy-1,4-benzoquinone => Ubiquinone-8 + H+ + S-Adenosyl-homocysteine in the cytosol_0. 3-demethylubiquinone-9 3-o-methyltransferase (EC 2.1.1.64), encoded by unknown gene.
- Chorismate => Pyruvate + 4-Hydroxybenzoate in the cytosol_0. chorismate pyruvate-lyase (4-hydroxybenzoate-forming) (EC 4.1.3.40), encoded by unknown gene.
- 4-Hydroxybenzoate + Farnesylfarnesylgeraniol => H+ + 3-Octaprenyl-4-hydroxybenzoate + PPi in the cytosol_0. all trans octaprenyl diphosphate 4 hydroxybenzoate 3 octaprenyltransferase (EC 2.5.1.-, 2.5.1.39), encoded by unknown gene.
- H+ + 3-Octaprenyl-4-hydroxybenzoate => 2-Octaprenylphenol + CO2 in the cytosol_0. 3 octaprenyl 4 hydroxybenzoate carboxy lyase (EC 4.1.1.-), encoded by unknown gene.

Subsystem: Ubiquinone and other terpenoid-quinone biosynthesis